One subsystem of AUG15_reduced_model_CF_ZeLa_P6_Bio146 (LewisLabUCSD/iCHO3K), a genome-scale metabolic model of an organism or community that the file does not name: 32 reactions and 2 genes.

1. ATP diffusion in nucleus
   atp c10h12n5o13p3 [cytosol] ⇌ atp c10h12n5o13p3 [nucleus]

2. CMP-Sia nuclear export
   cmp-n-acetylneuraminate [nucleus] → cmp-n-acetylneuraminate [cytosol]

3. CTP diffusion in nucleus
   ctp c9h12n3o14p3 [cytosol] ⇌ ctp c9h12n3o14p3 [nucleus]

4. dATP diffusion in nucleus
   datp c10h12n5o12p3 [cytosol] ⇌ datp c10h12n5o12p3 [nucleus]

5. dCTP diffusion in nucleus
   dctp c9h12n3o13p3 [cytosol] ⇌ dctp c9h12n3o13p3 [nucleus]

6. dGTP diffusion in nucleus
   dgtp c10h12n5o13p3 [cytosol] ⇌ dgtp c10h12n5o13p3 [nucleus]

7. dIDP nuclear transport
   didp; 2'-deoxyinosine-5'-diphosphate(3-) [cytosol] ⇌ didp; 2'-deoxyinosine-5'-diphosphate(3-) [nucleus]

8. dITP nuclear transport
   ditp(4-) [cytosol] ⇌ ditp(4-) [nucleus]

9. dTDP nuclear transport
   dtdp c10h13n2o11p2 [cytosol] ⇌ dtdp c10h13n2o11p2 [nucleus]

10. dUDP nuclear transport
   dudp c9h11n2o11p2 [cytosol] ⇌ dudp c9h11n2o11p2 [nucleus]

11. dUMP nuclear transport
   dump c9h11n2o8p [cytosol] ⇌ dump c9h11n2o8p [nucleus]

12. Formate transport, nuclear
   formate [cytosol] ⇌ formate [nucleus]

13. GTP diffusion in nucleus
   gtp c10h12n5o14p3 [cytosol] ⇌ gtp c10h12n5o14p3 [nucleus]

14. H2O transport, nuclear
   h2o [nucleus] ⇌ h2o [cytosol]

15. Prostaglandin-Endoperoxide Synthase
   H+ + o2 + NADPH + 5,8,11,14,17-eicosapentenoic acid → h2o + NADP+ + 18r-hepe  (cytosol)
   Genes: Ptgs2 or Ptgs1

16. IDP nuclear transport
   idp c10h11n4o11p2 [cytosol] ⇌ idp c10h11n4o11p2 [nucleus]

17. ITP nuclear transport
   itp c10h11n4o14p3 [cytosol] ⇌ itp c10h11n4o14p3 [nucleus]

18. inositol 1,3,4,5,6-pentakisphosphate nuclear transport (diffusion)
   myo-inositol 1,3,4,5,6-pentakisphosphate(10-) [cytosol] ⇌ myo-inositol 1,3,4,5,6-pentakisphosphate(10-) [nucleus]

19. inositol hexakisphosphate nuclear transport (diffusion)
   Phytic acid [cytosol] ⇌ Phytic acid [nucleus]

20. NAD transport, nuclear through pores
   NAD+ [nucleus] ⇌ NAD+ [cytosol]

21. NMN transport, nuclear through pore
   nmn c11h14n2o8p [cytosol] ⇌ nmn c11h14n2o8p [nucleus]

22. phosphate transport, nuclear
   phosphate [nucleus] ⇌ phosphate [cytosol]

23. Inorganic triphosphate transport through nuclear pore
   inorganic triphosphate [cytosol] ⇌ triphosphate(4-) [nucleus]

24. SameRxns099
   sulfate [nucleus] ⇌ sulfate [cytosol]

25. SameRxns107
   h2o + amp c10h12n5o7p → phosphate + adenosine  (nucleus)

26. SameRxns163
   NADPH [cytosol] → nadph(-4) [nucleus]

27. SameRxns164
   nadp(-3) [nucleus] → NADP+ [cytosol]

28. Transport reaction
   diphosphate [cytosol] ⇌ diphosphate [nucleus]

29. Transport of PAPS, nuclear
   3'-phosphoadenosine 5'-phosphosulfate; (2r,3s,4r,5r)-5-(6-amino-9h-purin-9-yl)-4-hydroxy-2-({[(sulfonatooxy)phosphinato]oxy}methyl)oxolan-3-yl phosphate [lysosome] ⇌ 3'-phosphoadenosine 5'-phosphosulfate; (2r,3s,4r,5r)-5-(6-amino-9h-purin-9-yl)-4-hydroxy-2-({[(sulfonatooxy)phosphinato]oxy}methyl)oxolan-3-yl phosphate [nucleus]

30. HMR_8639
   DNA [cytosol] ⇌ DNA [nucleus]

31. HMR_9673
   tetrahydrobiopterin [nucleus] ⇌ tetrahydrobiopterin [cytosol]

32. Transport of Gd1A
   n-acetylneuraminosyl-d-galactosyl-n-acetyl-d-galactosaminyl-(n-acetylneuraminosyl)-d-galactosyl-d-glucosylceramide dianion [cytosol] → n-acetylneuraminosyl-d-galactosyl-n-acetyl-d-galactosaminyl-(n-acetylneuraminosyl)-d-galactosyl-d-glucosylceramide dianion [nucleus]

Subsystem: TRANSPORT, NUCLEAR